One subsystem of AGORA2 Methyloversatilis universalis Fam50001, a genome-scale metabolic model of Methyloversatilis universalis Fam50001, version 2.01: 10 reactions and 16 genes.
Reactions are grouped by the subsystem they have in other AGORA2 strains.

1. Carbamoyl-Phosphate Synthase (Glutamine-Hydrolysing), EC 6.3.5.5
   2 ATP + L-glutamine + H2O + Bicarbonate -> 2 ADP + Carbamoyl phosphate + L-glutamate + 2 H+ + phosphate  (cytoplasm)
   Genes: g.216519.CDS.1658
   Rhea 18636; KEGG R00575; MetaNetX MNXR96485

2. aspartate carbamoyltransferase, EC 2.1.3.2
   L-aspartate + Carbamoyl phosphate -> N-Carbamoyl-L-aspartate + H+ + phosphate  (cytoplasm)
   Genes: g.216519.CDS.3299
   Rhea 20016; KEGG R01397; MetaNetX MNXR96080

3. Dihydroorotase, EC 3.5.2.3
   (S)-dihydroorotate + H2O <-> N-Carbamoyl-L-aspartate + H+  (cytoplasm)
   Genes: g.216519.CDS.2586
   Rhea 24299; KEGG R01993; MetaNetX MNXR97428

4. CTP Synthase (Glutamine), EC 6.3.4.2
   ATP + L-glutamine + H2O + UTP -> ADP + CTP + L-glutamate + 2 H+ + phosphate  (cytoplasm)
   Genes: g.216519.CDS.1658 or g.216519.CDS.600
   Rhea 26429; KEGG R00573; MetaNetX MNXR96945

5. dihydoorotic acid dehydrogenase (quinone8), EC 1.3.5.2
   (S)-dihydroorotate + Ubiquinone-8 -> Orotate + Ubiquinol-8  (cytoplasm)
   Genes: g.216519.CDS.332
   MetaNetX MNXR68704

6. Orotidine-5-phosphate pyrophosphate phosphoribosyltransferase, EC 2.4.2.10
   Orotate + 5-Phospho-alpha-D-ribose 1-diphosphate -> Orotidine 5-phosphate + Diphosphate  (cytoplasm)
   Genes: g.216519.CDS.2464 or g.216519.CDS.149
   MetaNetX MNXR69599

7. Orotidine-5-Phosphate Decarboxylase, EC 4.1.1.23
   H+ + Orotidine 5-phosphate -> CO2 + UMP  (cytoplasm)
   Genes: g.216519.CDS.3746
   Rhea 11599; KEGG R00965; MetaNetX MNXR102190

8. dihydroorotic acid (menaquinone-8), EC 1.3.5.2
   (S)-dihydroorotate + Menaquinone 8 -> Menaquinol 8 + Orotate  (cytoplasm)
   Genes: g.216519.CDS.332
   MetaNetX MNXR26702

9. thymidine kinase GTPThymidine, EC 2.7.1.21
   GTP + Thymidine -> dTMP + GDP + H+  (cytoplasm)

10. yUMP synthetase, EC 4.2.1.70
   alpha-D-Ribose 5-phosphate + uracil <-> H2O + Pseudouridine 5-phosphate  (cytoplasm)
   Genes: (g.216519.CDS.1467 and (g.216519.CDS.717 or g.216519.CDS.1016)) or (g.216519.CDS.1507 and unknown gene and g.216519.CDS.1149 and g.216519.CDS.1641 and g.216519.CDS.87 and g.216519.CDS.2959)
   MetaNetX MNXR70083

Genes: g.216519.CDS.3299, g.216519.CDS.1658, g.216519.CDS.600, g.216519.CDS.332, g.216519.CDS.2586, g.216519.CDS.3746, g.216519.CDS.2464, g.216519.CDS.149, g.216519.CDS.1467, g.216519.CDS.717, g.216519.CDS.1016, g.216519.CDS.1507, g.216519.CDS.1149, g.216519.CDS.1641, g.216519.CDS.87, g.216519.CDS.2959

Subsystem: Pyrimidine synthesis